Organism: Vibrio anguillarum 775
Category: Metabolite Pathway / Metabolic
Propagated by homology from SMP0653518

Summary
The metabolism of 1-Acyl-sn-glycero-3-phosphoethanolamine compounds represents a tightly coordinated sequence of biosynthetic and degradative processes that connect lipid metabolism with central carbon pathways such as glycolysis. The pathway typically begins with the formation of glycerol 3-phosphate, generated through the NADPH-dependent reduction of dihydroxyacetone phosphate (DHAP) by glycerol-3-phosphate dehydrogenase, linking the lipid pathway to glycolytic intermediates. This glycerol 3-phosphate then serves as a foundational scaffold for phospholipid biosynthesis. In the first acylation step, glycerol-3-phosphate acyltransferase transfers an acyl group from a corresponding acyl-CoA (such as lauroyl-, myristoyl-, or palmitoyl-CoA) to the sn-1 position, producing a lysophosphatidic acid (LysoPA) species. A second acyl chain, typically unsaturated, is added at the sn-2 position by 1-acylglycerol-3-phosphate O-acyltransferase, forming a fully acylated phosphatidic acid (PA). This PA is then activated by CDP-diglyceride synthetase using cytidine triphosphate (CTP) to yield CDP-diacylglycerol (CDP-DG), a key intermediate in the biosynthesis of phospholipids. Through the action of phosphatidylserine synthase, L-serine is incorporated to form phosphatidylserine (PS), which is subsequently decarboxylated by phosphatidylserine decarboxylase to produce phosphatidylethanolamine (PE). This PE can then undergo N-acylation of its ethanolamine headgroup, catalyzed by phospholipase A1, which transfers an additional acyl group (often saturated) from an acyl-CoA to form 1-Acyl-sn-glycero-3-phosphoethanolamine (N-acyl-PE). At this point, the N-acyl-PE molecule may function as a membrane-associated signaling or structural lipid. However, it can also be routed back into central metabolism. Glycerophosphoryl diester phosphodiesterase hydrolyzes the compound to yield 1-acyl-sn-glycerol 3-phosphate, ethanolamine, and a proton. The liberated ethanolamine is further catabolized by ethanolamine ammonia-lyase, which converts it into acetaldehyde and ammonia. Acetaldehyde is then oxidized by acetaldehyde dehydrogenase in the presence of NAD⁺ and Coenzyme A to form acetyl-CoA, a core metabolic intermediate that feeds directly into the TCA cycle or glycolysis via the acetyl-CoA.

Pathway: 2-Acyl-sn-glycero-3-phosphoethanolamine (N-C16:0) metabolism (SMP0711154)